Cardiolipin Biosynthesis CL(a-15:0/17:0/i-19:0/a-21:0) (SMP0224586)

Organism: Homo sapiens
Category: Metabolite Pathway / Metabolic

Summary
Cardiolipin (CL) is an important component of the inner mitochondrial membrane where it constitutes about 20% of the total lipid composition. It is essential for the optimal function of numerous enzymes that are involved in mitochondrial energy metabolism (Wikipedia). Cardiolipin biosynthesis occurs mainly in the mitochondria, but there also exists an alternative synthesis route for CDP-diacylglycerol that takes place in the endoplasmic reticulum. This second route may supplement this pathway. All membrane-localized enzymes are coloured dark green in the image. First, dihydroxyacetone phosphate (or glycerone phosphate) from glycolysis is used by the cytosolic enzyme glycerol-3-phosphate dehydrogenase [NAD(+)] to synthesize sn-glycerol 3-phosphate. Second, the mitochondrial outer membrane enzyme glycerol-3-phosphate acyltransferase esterifies an acyl-group to the sn-1 position of sn-glycerol 3-phosphate to form 1-acyl-sn-glycerol 3-phosphate (lysophosphatidic acid or LPA). Third, the enzyme 1-acyl-sn-glycerol-3-phosphate acyltransferase converts LPA into phosphatidic acid (PA or 1,2-diacyl-sn-glycerol 3-phosphate) by esterifying an acyl-group to the sn-2 position of the glycerol backbone. PA is then transferred to the inner mitochondrial membrane to continue cardiolipin synthesis. Fourth, magnesium-dependent phosphatidate cytidylyltransferase catalyzes the conversion of PA into CDP-diacylglycerol. Fifth, CDP-diacylglycerol--glycerol-3-phosphate 3-phosphatidyltransferase synthesizes phosphatidylglycerophosphate (PGP). Sixth, phosphatidylglycerophosphatase and protein-tyrosine phosphatase dephosphorylates PGP to form phosphatidylglycerol (PG). Last, cardiolipin synthase catalyzes the synthesis of cardiolipin by transferring a phosphatidyl group from a second CDP-diacylglycerol to PG. It requires a divalent metal cation cofactor.

Proteins
Glycerol-3-phosphate dehydrogenase [NAD(+)], cytoplasmic (GPD1, P21695); 1-Acyl-sn-glycerol-3-phosphate acyltransferase epsilon (AGPAT5, Q9NUQ2); Phosphatidate cytidylyltransferase 2 (CDS2, O95674); CDP-diacylglycerol--glycerol-3-phosphate 3-phosphatidyltransferase, mitochondrial (PGS1, Q32NB8); Phosphatidylglycerophosphatase and protein-tyrosine phosphatase 1 (PTPMT1, Q8WUK0); Cardiolipin synthase (CRLS1, Q9UJA2); Glycerol-3-phosphate acyltransferase

Genes in the diagram
GPAM

Metabolites
Anteisopentadecanoyl-CoA; CDP-DG(i-19:0/a-21:0); Coenzyme A; Cytidine monophosphate; Cytidine triphosphate; Dihydroxyacetone phosphate; Glycerol 3-phosphate; Heptadecanoyl-CoA; Hydrogen Ion; NAD; NADH; PG(16:0/16:0); Phosphate; Pyrophosphate; Water

Reactions among these elements
1. Dihydroxyacetone phosphate + NADH => Glycerol 3-phosphate + NAD; catalyst: Glycerol-3-phosphate dehydrogenase [NAD(+)], cytoplasmic (GPD1)

References
PMID 16678169, PMID 21173190, PMID 22409430, PMID 18238778, PMID 16460752, PMID 24549054, PMID 7772607, PMID 14702039, PMID 17974005